Path2Models BMID000000140287: Biosynthesis of siderophore group nonribosomal peptides
Organism: Saccharomonospora viridis (strain ATCC 15386 / DSM 43017 / JCM 3036 / NBRC 12207 / P101)
3 reactions and 8 genes.
The model assigns no subsystems; reactions are grouped by the KEGG pathway of their KEGG reaction, so a group may be only a fragment of its pathway. Arrows are two-way because the pipeline did not curate directions.

reaction | equation | compartment | EC | gene rule | PMID
chorismate hydroxymutase | chorismate(2-) <=> isochorismate(2-) | intracellular | 5.4.4.2, 5.4.99.6 | Svir_20870 or Svir_33230 or MetaCyc_GHAV_2074_MONOMER or MetaCyc_GHAV_3310_MONOMER | -
Isochorismate pyruvate-hydrolase | H2O + isochorismate(2-) <=> 2,3-dihydroxy-2,3-dihydrobenzoate + pyruvate | intracellular | 3.3.2.1 | Svir_20850 or MetaCyc_GHAV_2072_MONOMER | -
2,3-dihydro-2,3-dihydroxybenzoate:NAD+ oxidoreductase | H(+) + NADH(2-) + 2,3-dihydroxybenzoate <=> 2,3-dihydroxy-2,3-dihydrobenzoate + NAD(+) | intracellular | 1.3.1.28 | Svir_20760 or MetaCyc_GHAV_2063_MONOMER | -

Genes: Svir_20870, Svir_33230, MetaCyc_GHAV_2074_MONOMER, MetaCyc_GHAV_3310_MONOMER, Svir_20760, MetaCyc_GHAV_2063_MONOMER, Svir_20850, MetaCyc_GHAV_2072_MONOMER